KBase model GCF_001412595.1: Pentose phosphate pathway
Organism: Massilia sp. WG5
14 reactions and 17 genes.
The model file names no subsystems; reactions are grouped by the subsystem or pathway that their identifiers have in BiGG, VMH, KEGG or MetaCyc, so a group may be only a fragment of its pathway.

- deoxyribose-1-phosphate <-> deoxyribose-5-phosphate in the cytosol. 2-Deoxy-D-ribose 1-phosphate 1,5-phosphomutase (EC 5.4.2.7), encoded by AM586_RS06085. KEGG R02749.
- deoxyribose-5-phosphate <-> Acetaldehyde + Glyceraldehyde3-phosphate in the cytosol. 2-deoxy-D-ribose-5-phosphate acetaldehyde-lyase (D-glyceraldehyde-3-phosphate-forming) (EC 4.1.2.4), encoded by AM586_RS06090. KEGG R01066.
- 2-Keto-3-deoxy-6-phosphogluconate <-> Pyruvate + Glyceraldehyde3-phosphate in the cytosol. 2-dehydro-3-deoxy-D-gluconate-6-phosphate D-glyceraldehyde-3-phosphate-lyase (EC 4.1.2.-, 4.1.2.14), encoded by AM586_RS21975. KEGG R05605.
- Glyceraldehyde3-phosphate + Sedoheptulose7-phosphate <-> D-fructose-6-phosphate + D-Erythrose4-phosphate in the cytosol. sedoheptulose-7-phosphate:D-glyceraldehyde-3-phosphate glyceronetransferase (EC 2.2.1.2), encoded by AM586_RS22030. KEGG R08575.
- Glyceraldehyde3-phosphate + Sedoheptulose7-phosphate <-> ribose-5-phosphate + D-Xylulose5-phosphate in the cytosol. Sedoheptulose-7-phosphate:D-glyceraldehyde-3-phosphate glycolaldehyde transferase (EC 2.2.1.1), encoded by AM586_RS06600 or AM586_RS20965 or AM586_RS20960. KEGG R01641.
- ribose-5-phosphate <-> D-Ribulose5-phosphate in the cytosol. D-ribose-5-phosphate aldose-ketose-isomerase (EC 5.3.1.6), encoded by AM586_RS21945. KEGG R01056.
- D-Ribulose5-phosphate <-> D-Xylulose5-phosphate in the cytosol. D-Ribulose-5-phosphate 3-epimerase (EC 5.1.3.1), encoded by AM586_RS04435. KEGG R01529.
- ATP + ribose-5-phosphate <-> AMP + H+ + PRPP in the cytosol. ATP:D-ribose-5-phosphate diphosphotransferase (EC 2.7.6.1), encoded by AM586_RS03030. KEGG R01049.
- Ribose 1-phosphate <-> ribose-5-phosphate in the cytosol. D-Ribose 1,5-phosphomutase (EC 5.4.2.2, 5.4.2.7), encoded by AM586_RS06085. KEGG R01057.
- NADP + beta-D-Glucose 6-phosphate <-> NADPH + H+ + 6-phospho-D-glucono-1-5-lactone in the cytosol. beta-D-Glucose-6-phosphate:NADP+ 1-oxoreductase (EC 1.1.1.49), encoded by AM586_RS16265 and AM586_RS22000. KEGG R02736.
- H2O + Gluconolactone -> H+ + GLCN in the cytosol. D-Glucono-1,5-lactone lactonohydrolase (EC 3.1.1.17), encoded by AM586_RS18200. KEGG R01519.
- FAD + H+ + GLCN <-> 2-Dehydro-D-gluconate + FADH2 in the cytosol. D-Gluconate:(acceptor) 2-oxidoreductase (EC 1.1.99.3), encoded by AM586_RS20445 or AM586_RS20440. KEGG R01741.
- ATP + GLCN <-> ADP + H+ + 6-Phospho-D-gluconate in the cytosol. ATP:D-Gluconate 6-phosphotransferase (EC 2.7.1.12), encoded by AM586_RS25665. KEGG R01737.
- 6-Phospho-D-gluconate -> H2O + 2-Keto-3-deoxy-6-phosphogluconate in the cytosol. 6-Phospho-D-gluconate hydro-lyase(2-dehydro-3-deoxy-6-phospho-D-gluconate-forming) (EC 4.2.1.12), encoded by AM586_RS21980. KEGG R02036.

Genes: AM586_RS21975, AM586_RS21945, AM586_RS21980, AM586_RS04435, AM586_RS22030, AM586_RS06085, AM586_RS06090, AM586_RS03030, AM586_RS20445, AM586_RS20440, AM586_RS06600, AM586_RS20965, AM586_RS20960, AM586_RS25665, AM586_RS16265, AM586_RS22000, AM586_RS18200